Galactose metabolism in Actinomyces israelii
Subsystem of 1659.4 (emmamglass/Bacterial_Pathogens_GENRE_Database), a genome-scale metabolic model of Actinomyces israelii. It holds 20 reactions and 17 genes.
The model file names no subsystems; reactions are grouped by the subsystem or pathway that their identifiers have in BiGG, VMH, KEGG or MetaCyc, so a group may be only a fragment of its pathway.
Identifiers like air:NCTC12972_00306 are KEGG genes, often of other species, which seem to stand in for this genome's matching genes.

1. CTP:D-Tagatose 6-phosphate 1-phosphotransferase, EC 2.7.1.11
   CTP + D-Tagatose 6-phosphate <=> CDP + D-Tagatose 1,6-biphosphate + H+  (cytosol)
   Genes: air:NCTC12972_00306

2. ITP:D-Tagatose 6-phosphate 1-phosphotransferase, EC 2.7.1.11
   ITP + D-Tagatose 6-phosphate <=> IDP + H+ + D-Tagatose 1,6-biphosphate  (cytosol)
   Genes: air:NCTC12972_00306

3. UTP:D-Tagatose 6-phosphate 1-phosphotransferase, EC 2.7.1.11
   UTP + D-Tagatose 6-phosphate <=> UDP + H+ + D-Tagatose 1,6-biphosphate  (cytosol)
   Genes: air:NCTC12972_00306

4. ATP:D-tagatose-6-phosphate 1-phosphotransferase, EC 2.7.1.11, 2.7.1.144, 2.7.1.56
   ATP + D-Tagatose 6-phosphate <=> ADP + H+ + D-Tagatose 1,6-biphosphate  (cytosol)
   Genes: air:NCTC12972_00306 or air:NCTC12972_00842 or ahw:NCTC11636_00356

5. 4-epimerase, EC 5.1.3.2
   UDP-glucose <=> UDP-galactose  (cytosol)
   Genes: cai:Caci_0994 or mpo:Mpop_0774 or taz:TREAZ_1406 or myn:MyAD_23965 or air:NCTC12972_00177

6. UDPglucose:alpha-D-galactose-1-phosphate uridylyltransferase, EC 2.7.7.12
   D-Galactose 1-phosphate + UDP-glucose <=> Glucose-1-phosphate + UDP-galactose  (cytosol)
   Genes: mac:MA_3680

7. Galactan Galactohydrolase, EC 3.2.1.145, 3.2.1.23
   H2O => beta D-Galactose  (cytosol)
   Genes: air:NCTC12972_01123 or arh:AHiyo8_44430 or hyz:AXW84_20265

8. Lactose galactohydrolase, EC 3.2.1.108
   beta-Lactose + H2O <=> beta D-Galactose + ALPHA-D-GLUCOSE  (cytosol)
   Genes: air:NCTC12972_01123 or hyz:AXW84_20265

9. Melibiose Galactohydrolase, EC 3.2.1.22
   Melibiose + H2O <=> alpha-D-Galactose + ALPHA-D-GLUCOSE  (cytosol)
   Genes: air:NCTC12972_01877 or stro:STRMOE7_07355

10. R06070, EC 3.2.1.-, 3.2.1.22
   Melitose + H2O <=> Sucrose + alpha-D-Galactose  (cytosol)
   Genes: air:NCTC12972_01877 or stro:STRMOE7_07355

11. Sucrose Alpha-Glucohydrolase, EC 3.2.1.10, 3.2.1.20, 3.2.1.26
   H2O + Sucrose <=> D-Fructose + ALPHA-D-GLUCOSE  (cytosol)
   Genes: air:NCTC12972_00848 or asg:FB03_00225

12. Stachyose Fructohydrolase, EC 3.2.1.26
   H2O + Stachyose <=> D-Fructose + Manninotriose  (cytosol)
   Genes: air:NCTC12972_00848 or asg:FB03_00225

13. Raffinose Fructohydrolase, EC 3.2.1.26
   H2O + Melitose <=> D-Fructose + Melibiose  (cytosol)
   Genes: air:NCTC12972_00848 or asg:FB03_00225

14. Manninotriose Galactohydrolase, EC 3.2.1.22
   Manninotriose + H2O <=> Galactose + Melibiose  (cytosol)
   Genes: air:NCTC12972_01877 or stro:STRMOE7_07355

15. ATP:D-galactose 1-phosphotransferase, EC 2.7.1.6
   ATP + Galactose <=> ADP + H+ + D-Galactose 1-phosphate  (cytosol)
   Genes: air:NCTC12972_00342

16. Galactosylglycerol Galactohydrolase, EC 3.2.1.22
   Galactosylglycerol + H2O <=> Glycerol + Galactose  (cytosol)
   Genes: air:NCTC12972_01877 or stro:STRMOE7_07355

17. Melibiitol Galactohydrolase, EC 3.2.1.22
   Melibiitol + H2O <=> Sorbitol + Galactose  (cytosol)
   Genes: air:NCTC12972_01877 or stro:STRMOE7_07355

18. Epimelibiose Galactohydrolase, EC 3.2.1.22
   Epimelibiose + H2O <=> D-Mannose + Galactose  (cytosol)
   Genes: air:NCTC12972_01877 or stro:STRMOE7_07355

19. 3-O-Alpha-D-Galactosyl-1D-Myo-Inositol Galactohydrolase, EC 3.2.1.22
   Galactinol + H2O <=> Galactose + L-Inositol  (cytosol)
   Genes: air:NCTC12972_01877 or stro:STRMOE7_07355

20. R03634, EC 3.2.1.22
   Stachyose + H2O <=> Melitose + alpha-D-Galactose  (cytosol)
   Genes: air:NCTC12972_01877 or stro:STRMOE7_07355